AGORA2 Helicobacter pylori Hp P 30: Terpenoid backbone biosynthesis
Organism: Helicobacter pylori Hp P 30
14 reactions and 9 genes.
Reactions are grouped by the subsystem they have in other AGORA2 strains.

- Glyceraldehyde 3-phosphate + H+ + Pyruvate -> CO2 + 1-deoxy-D-xylulose 5-phosphate in the cytoplasm. 1-deoxy-D-xylulose 5-phosphate synthase (EC 4.1.3.37), encoded by 992087.3.996.peg.
- 1-deoxy-D-xylulose 5-phosphate + H+ + NADPH <-> 2-C-methyl-D-erythritol 4-phosphate + NADP+ in the cytoplasm. 1-deoxy-D-xylulose reductoisomerase, reversible (EC 1.1.1.267), encoded by AYS07_RS04150 or WP_000260783.1.
- 2-C-methyl-D-erythritol 4-phosphate + CTP + H+ -> 4-(cytidine 5-diphospho)-2-C-methyl-D-erythritol + Diphosphate in the cytoplasm. 2-C-methyl-D-erythritol 4-phosphate cytidylyltransferase (EC 2.7.7.60), encoded by AYS07_RS05190.
- 4-(cytidine 5-diphospho)-2-C-methyl-D-erythritol + ATP -> 2-phospho-4-(cytidine 5-diphospho)-2-C-methyl-D-erythritol + ADP + H+ in the cytoplasm. 4-(cytidine 5-diphospho)-2-C-methyl-D-erythritol kinase (EC 2.7.1.148), encoded by AYS07_RS00190.
- 2-phospho-4-(cytidine 5-diphospho)-2-C-methyl-D-erythritol -> 2-C-methyl-D-erythritol 2,4-cyclodiphosphate + CMP in the cytoplasm. 2-C-methyl-D-erythritol 2,4-cyclodiphosphate synthase (EC 4.6.1.12), encoded by AYS07_RS05190.
- 2-C-methyl-D-erythritol 2,4-cyclodiphosphate + NADH -> 1-hydroxy-2-methyl-2-(E)-butenyl 4-diphosphate + H2O + NAD+ in the cytoplasm. 2C-methyl-D-erythritol 2,4 cyclodiphosphate dehydratase (EC 1.17.7.1), encoded by AYS07_RS05910.
- 1-hydroxy-2-methyl-2-(E)-butenyl 4-diphosphate + H+ + NADH -> Dimethylallyl diphosphate + H2O + NAD+ in the cytoplasm. 1-hydroxy-2-methyl-2-(E)-butenyl 4-diphosphate reductase (dmpp) (EC 1.17.1.2), encoded by AYS07_RS01945 or OW489_RS07740 [WP_000403575.1].
- 1-hydroxy-2-methyl-2-(E)-butenyl 4-diphosphate + H+ + NADPH <-> Dimethylallyl diphosphate + H2O + NADP+ in the cytoplasm. 4-hydroxy-3-methylbut-2-enyl diphosphate reductase (NADP), reversible (EC 1.17.1.2), encoded by AYS07_RS01945 or OW489_RS07740 [WP_000403575.1].
- Dimethylallyl diphosphate + Leachianone G <-> Diphosphate + Sophoraflavanone G in the cytoplasm. dimethylallyl-diphosphate:leachianone-G 2-dimethylallyltransferase, encoded by AYS07_RS00035.
- 1-hydroxy-2-methyl-2-(E)-butenyl 4-diphosphate + H+ + NADH -> H2O + Isopentenyl diphosphate + NAD+ in the cytoplasm. 1-hydroxy-2-methyl-2-(E)-butenyl 4-diphosphate reductase (ipdp) (EC 1.17.1.2), encoded by AYS07_RS01945 or OW489_RS07740 [WP_000403575.1].
- all-trans-Heptaprenyl diphosphate + Isopentenyl diphosphate -> all-trans-Octaprenyl diphosphate + Diphosphate in the cytoplasm. all-trans-Heptaprenyltransferase (EC 2.5.1.90), no gene assigned.
- all-trans-Hexaprenyl diphosphate + Isopentenyl diphosphate -> all-trans-Heptaprenyl diphosphate + Diphosphate in the cytoplasm. trans-hexaprenyltranstransferase (EC 2.5.1.30), no gene assigned.
- Farnesyl diphosphate + 3 Isopentenyl diphosphate -> all-trans-Hexaprenyl diphosphate + 3 Diphosphate in the cytoplasm. Hexaprenyl-pyrophosphate-synthase (EC 2.5.1.83), no gene assigned.
- 1-hydroxy-2-methyl-2-(E)-butenyl 4-diphosphate + H+ + NADPH -> H2O + Isopentenyl diphosphate + NADP+ in the cytoplasm. isopentenyl-diphosphateNAD(P)+ oxidoreductase (EC 1.17.1.2), encoded by AYS07_RS01945 or OW489_RS07740 [WP_000403575.1].